Pentose phosphate pathway in Faecalibacterium prausnitzii A2 165
Subsystem of EMBL GEMs Faecalibacterium prausnitzii A2 165, a genome-scale metabolic model of Faecalibacterium prausnitzii A2 165. It holds 7 reactions and 6 genes.
The model file names no subsystems; reactions are grouped by the subsystem or pathway that their identifiers have in BiGG, VMH, KEGG or MetaCyc, so a group may be only a fragment of its pathway.

1. 2-dehydro-3-deoxy-phosphogluconate aldolase, EC 4.1.2.55
   2-Dehydro-3-deoxy-D-gluconate 6-phosphate => Glyceraldehyde 3-phosphate + Pyruvate  (cytosol)
   Genes: WP_005931434.1

2. Transaldolase, EC 2.2.1.2
   Glyceraldehyde 3-phosphate + Sedoheptulose 7-phosphate <=> D-Erythrose 4-phosphate + D-Fructose 6-phosphate  (cytosol)

3. Transketolase, EC 2.2.1.1
   D-Erythrose 4-phosphate + D-Xylulose 5-phosphate <=> D-Fructose 6-phosphate + Glyceraldehyde 3-phosphate  (cytosol)
   Genes: WP_005928481.1 and WP_035393178.1

4. Transketolase, EC 2.2.1.1
   Alpha-D-Ribose 5-phosphate + D-Xylulose 5-phosphate <=> Glyceraldehyde 3-phosphate + Sedoheptulose 7-phosphate  (cytosol)
   Genes: WP_005928481.1 and WP_035393178.1

5. Glucose 6 phosphate isomerase, EC 5.3.1.9
   D-Glucose 6-phosphate <=> Beta D glucose 6 phosphate  (cytosol)
   Genes: WP_005932941.1

6. Ribose-5-phosphate isomerase, EC 5.3.1.6
   Alpha-D-Ribose 5-phosphate <=> D-Ribulose 5-phosphate  (cytosol)
   Genes: WP_005931511.1

7. Ribulose 5-phosphate 3-epimerase, EC 5.1.3.1
   D-Ribulose 5-phosphate <=> D-Xylulose 5-phosphate  (cytosol)
   Genes: WP_005934699.1

Genes: WP_005931434.1, WP_005932941.1, WP_005934699.1, WP_005931511.1, WP_005928481.1, WP_035393178.1